One subsystem of Gut microbiome atlas model msp_1193, a genome-scale metabolic model of Dialister pneumosintes (metagenomic species pangenome msp_1193): 8 reactions.
The model file names no subsystems; reactions are grouped by the subsystem or pathway that their identifiers have in BiGG, VMH, KEGG or MetaCyc, so a group may be only a fragment of its pathway.

1. ATP:L-aspartate 4-phosphotransferase, EC 2.7.2.4
   ATP + L-Aspartate + H+ ⇌ ADP + 4-Phospho-L-aspartate  (cytosol)

2. L-Aspartate-4-semialdehyde:NADP+ oxidoreductase (phosphorylating), EC 1.2.1.11
   NADP + Phosphate + L-Aspartate4-semialdehyde ⇌ NADPH + 4-Phospho-L-aspartate  (cytosol)

3. L-Cystathionine Lysteine-lyase (deaminating), EC 4.4.1.1
   H2O + Cystathionine ⇌ NH3 + L-Cysteine + 2-Oxobutyrate  (cytosol)

4. L-Allothreonine acetaldehyde-lyase, EC 4.1.2.5
   L-Allothreonine → Glycine + Acetaldehyde  (cytosol)

5. L-Threonine acetaldehyde-lyase, EC 4.1.2.5
   Glycine + Acetaldehyde → L-Threonine  (cytosol)

6. 5,10-Methylenetetrahydrofolate:glycine hydroxymethyltransferase, EC 2.1.2.1
   H2O + Glycine + 5-10-Methylenetetrahydrofolate ⇌ L-Serine + Tetrahydrofolate  (cytosol)

7. L-serine ammonia-lyase, EC 4.2.1.13, 4.3.1.15, 4.3.1.17, 4.3.1.19
   L-Serine → NH3 + Pyruvate  (cytosol)

8. CDPdiacylglycerol:L-serine 3-O-phosphatidyltransferase, EC 2.7.8.8
   L-Serine + CDP-diacylglycerol → CMP + H+ + ps_BS  (cytosol)

Subsystem: Glycine, serine and threonine metabolism